One subsystem of AGORA 1.03 Cetobacterium somerae ATCC BAA-47401, a genome-scale metabolic model of Cetobacterium somerae ATCC BAA-47401: 18 reactions and 6 genes.

1. Hydrolysis of L-alanyl-L-aspartate
   L-alanyl-L-aspartate + Water <=> L-alanine + L-aspartate(1-)  (cytosol)
   Genes: g.209858.CDS.1764 or g.209858.CDS.503 or g.209858.CDS.1772 or (g.209858.CDS.2621 or g.209858.CDS.2715) or g.209858.CDS.388 or g.209858.CDS.388

2. Hydrolysis of L-alanyl-L-glutamine
   L-alanyl-L-glutamine + Water <=> L-alanine + L-glutamine  (cytosol)
   Genes: g.209858.CDS.1764 or g.209858.CDS.503 or g.209858.CDS.1772 or (g.209858.CDS.2621 or g.209858.CDS.2715) or g.209858.CDS.388 or g.209858.CDS.388

3. Hydrolysis of L-alanyl-L-glutamate
   L-alanyl-L-glutamate + Water <=> L-alanine + L-glutamate(1-)  (cytosol)
   Genes: g.209858.CDS.1764 or g.209858.CDS.503 or g.209858.CDS.1772 or (g.209858.CDS.2715 or g.209858.CDS.2621) or g.209858.CDS.388 or g.209858.CDS.388

4. Hydrolysis of L-alanylglycine
   L-alanylglycine + Water <=> L-alanine + Glycine  (cytosol)
   Genes: g.209858.CDS.1764 or g.209858.CDS.503 or g.209858.CDS.1772 or (g.209858.CDS.2621 or g.209858.CDS.2715) or g.209858.CDS.388 or g.209858.CDS.388

5. Hydrolysis of L-alanyl-L-histidine
   L-alanyl-L-histidine + Water <=> L-alanine + L-histidine  (cytosol)
   Genes: g.209858.CDS.1764 or g.209858.CDS.503 or g.209858.CDS.1772 or (g.209858.CDS.2621 or g.209858.CDS.2715) or g.209858.CDS.388 or g.209858.CDS.388

6. Hydrolysis of L-alanyl-L-leucine
   L-alanyl-L-leucine + Water <=> L-alanine + L-leucine  (cytosol)
   Genes: g.209858.CDS.1764 or g.209858.CDS.503 or g.209858.CDS.1772 or (g.209858.CDS.2715 or g.209858.CDS.2621) or g.209858.CDS.388 or g.209858.CDS.388

7. Hydrolysis of L-alanyl-L-threonine
   L-alanyl-L-threonine + Water <=> L-alanine + L-threonine  (cytosol)
   Genes: g.209858.CDS.1764 or g.209858.CDS.503 or g.209858.CDS.1772 or (g.209858.CDS.2621 or g.209858.CDS.2715) or g.209858.CDS.388 or g.209858.CDS.388

8. Hydrolysis of L-methionyl-L-alanine
   Water + L-methionyl-L-alanine <=> L-alanine + L-methionine  (cytosol)
   Genes: g.209858.CDS.1764 or g.209858.CDS.503 or g.209858.CDS.1772 or (g.209858.CDS.2621 or g.209858.CDS.2715) or g.209858.CDS.388 or g.209858.CDS.388

9. Hydrolysis of Glycyl-L-methionine
   Glycyl-L-methionine + Water <=> Glycine + L-methionine  (cytosol)
   Genes: g.209858.CDS.1764 or g.209858.CDS.503 or g.209858.CDS.1772 or (g.209858.CDS.2621 or g.209858.CDS.2715) or g.209858.CDS.388 or g.209858.CDS.388

10. Hydrolysis of Glycyl-L-asparagine
   Glycyl-L-asparagine + Water <=> L-asparagine + Glycine  (cytosol)
   Genes: g.209858.CDS.1764 or g.209858.CDS.503 or g.209858.CDS.1772 or (g.209858.CDS.2715 or g.209858.CDS.2621) or g.209858.CDS.388 or g.209858.CDS.388

11. Hydrolysis of Glycyl-L-aspartate
   Glycyl-L-aspartate + Water <=> L-aspartate(1-) + Glycine  (cytosol)
   Genes: g.209858.CDS.1764 or g.209858.CDS.503 or g.209858.CDS.1772 or (g.209858.CDS.2715 or g.209858.CDS.2621) or g.209858.CDS.388 or g.209858.CDS.388

12. Hydrolysis of Glycyl-L-glutamine
   Glycyl-L-glutamine + Water <=> L-glutamine + Glycine  (cytosol)
   Genes: g.209858.CDS.1764 or g.209858.CDS.503 or g.209858.CDS.1772 or (g.209858.CDS.2621 or g.209858.CDS.2715) or g.209858.CDS.388 or g.209858.CDS.388

13. Hydrolysis of Glycyl-L-glutamate
   Glycyl-L-glutamate + Water <=> L-glutamate(1-) + Glycine  (cytosol)
   Genes: g.209858.CDS.1764 or g.209858.CDS.503 or g.209858.CDS.1772 or (g.209858.CDS.2621 or g.209858.CDS.2715) or g.209858.CDS.388 or g.209858.CDS.388

14. Hydrolysis of Glycylleucine, EC 3.4.11.2
   Glycylleucine + Water <=> Glycine + L-leucine  (cytosol)
   Genes: g.209858.CDS.1764 or g.209858.CDS.503 or g.209858.CDS.1772 or (g.209858.CDS.2715 or g.209858.CDS.2621) or g.209858.CDS.388 or g.209858.CDS.388

15. Hydrolysis of Glycylphenylalanine, EC 3.4.11.2, 3.4.13
   Glycylphenylalanine + Water <=> Glycine + L-phenylalanine  (cytosol)
   Genes: g.209858.CDS.1764 or g.209858.CDS.503 or g.209858.CDS.1772 or (g.209858.CDS.2715 or g.209858.CDS.2621) or g.209858.CDS.388 or g.209858.CDS.388

16. Hydrolysis of Prolylglycine, EC 3.4.13.18
   Glycylproline + Water <=> Glycine + L-proline  (cytosol)
   Genes: g.209858.CDS.1764 or g.209858.CDS.503 or g.209858.CDS.1772 or (g.209858.CDS.2621 or g.209858.CDS.2715) or g.209858.CDS.388 or g.209858.CDS.388

17. Hydrolysis of Glycyl-L-tyrosine
   Glycyl-L-tyrosine + Water <=> Glycine + L-tyrosine  (cytosol)
   Genes: g.209858.CDS.1764 or g.209858.CDS.503 or g.209858.CDS.1772 or (g.209858.CDS.2715 or g.209858.CDS.2621) or g.209858.CDS.388 or g.209858.CDS.388

18. Gly-Cys aminopeptidase
   Gly-Cys + Water => L-cysteine + Glycine  (cytosol)
   Genes: g.209858.CDS.1764 or g.209858.CDS.503 or g.209858.CDS.1772 or (g.209858.CDS.2621 or g.209858.CDS.2715) or g.209858.CDS.388 or g.209858.CDS.388

Subsystem: Peptide metabolism